One subsystem of blankName (QuantitativeBiology/ai-hackathon-humangem), a genome-scale metabolic model of Homo sapiens: 36 reactions and 23 genes.

reaction | equation | compartment | EC | gene rule | PMID
MAR01945 | H+ + NADPH + O2 + pregnenolone => 17alpha-hydroxypregnenolone + H2O + NADP+ | endoplasmic reticulum | 1.14.99.9 | CYP17A1 | -
MAR01960 | 17alpha-hydroxypregnenolone + NADPH + O2 <=> acetate + dehydroepiandrosterone + H2O + NADP+ | endoplasmic reticulum | 1.14.99.- | CYP17A1 or BCO2 | 7578007, 10049998, 7578007, 10049998
dehydroepiandrosterone:NAD+ oxidoreductase | dehydroepiandrosterone + NAD+ => 5-androstene-3,17-dione + H+ + NADH | endoplasmic reticulum | 1.1.1.145 | HSD3B1 or HSD3B2 | -
MAR01971 | 5-androstene-3,17-dione + H+ + NAD+ => 4-androstene-3,17-dione + NADH | endoplasmic reticulum | 5.3.3.1 | HSD3B1 or HSD3B2 | 2243100, 9536209
testosterone:NADP+ 17-oxidoreductase | 4-androstene-3,17-dione + H+ + NADPH => NADP+ + testosterone | endoplasmic reticulum | 1.1.1.62, 1.1.1.64 | HSD17B6 or HSD17B2 or HSD17B1 or HSD17B3 or HSD17B7 or HSD17B12 or AKR1C3 or HSD17B11 or HSD17B8 | 10049998
dihydrotestosterone:NADP+ delta4-oxidoreductase | H+ + NADPH + testosterone => 5-alpha-dihydrotestosterone + NADP+ | endoplasmic reticulum | 1.3.1.22 | SRD5A3 or SRD5A1 or SRD5A2 | 2339109, 1944596, 9208814, 17986282, 9536209
MAR02024 | 5-alpha-dihydrotestosterone + NADH <=> androstenediol + H+ + NAD+ | endoplasmic reticulum | 1.1.1.145 | HSD3B1 or HSD3B2 | 11134149, 10487690
Steryl-Sulfatase | 5-alpha-dihydrotestosterone + H+ + sulfate <=> H2O + 5alpha-dihydrotestosterone-sulfate | endoplasmic reticulum | 3.1.6.2 | STS | 11886493
5alpha-androstane-3,17-dione:NADP+ delta4-oxidoreductase | 4-androstene-3,17-dione + H+ + NADPH <=> 5alpha-androstane-3,17-dione + NADP+ | endoplasmic reticulum | 1.3.1.22 | SRD5A3 or SRD5A1 or SRD5A2 | -
Androsterone:NAD+ oxidoreductase | 5alpha-androstane-3,17-dione + H+ + NADH => androsterone + NAD+ | endoplasmic reticulum | 1.1.1.209, 1.1.1.213, 1.1.1.50 | AKR1C2 or AKR1C1 or AKR1C3 or AKR1C4 | -
Steryl-Sulfatase | androsterone + H+ + sulfate <=> H2O + androsterone sulfate | endoplasmic reticulum | 3.1.6.2 | STS | 2969800
Androsterone:NADP+ oxidoreductase | 5alpha-androstane-3,17-dione + H+ + NADPH => androsterone + NADP+ | endoplasmic reticulum | 1.1.1.209, 1.1.1.213, 1.1.1.50 | AKR1C2 or AKR1C1 or AKR1C3 or AKR1C4 | -
MAR02020 | androsterone sulfate + H2O <=> androsterone + H+ + sulfate | cytosol | 3.1.6.2 | STS | 2969800
MAR02025 | 5-alpha-dihydrotestosterone + H+ + sulfate <=> 5alpha-dihydrotestosterone-sulfate + H2O | cytosol | 3.1.6.2 | STS | 11886493
3Beta-Hydroxy-Delta5-Steroid Dehydrogenase | H+ + NAD+ + androstenediol <=> NADH + 5-alpha-dihydrotestosterone | mitochondria | 1.1.1.145 | HSD3B1 or HSD3B2 | 10487690, 11134149
Steryl-Sulfatase | H+ + sulfate + 5-alpha-dihydrotestosterone <=> H2O + 5alpha-dihydrotestosterone-sulfate | lysosome | 3.1.6.2 | STS | 11886493
Steryl-Sulfatase | H+ + sulfate + androsterone <=> H2O + androsterone sulfate | lysosome | 3.1.6.2 | STS | 2969800
MAR01944 | H+ + NADPH + O2 + pregnenolone => 17alpha-hydroxypregnenolone + H2O + NADP+ | cytosol | 1.14.99.9 | CYP17A1 | 10406467
MAR01958 | 17alpha-hydroxypregnenolone + 2 H+ + 2 NADPH + O2 => acetaldehyde + dehydroepiandrosterone + 2 H2O + 2 NADP+ | cytosol | 4.1.2.30 | CYP17A1 | 10406467, 9536209
dehydroepiandrosterone:NAD+ oxidoreductase | dehydroepiandrosterone + NAD+ => 5-androstene-3,17-dione + H+ + NADH | cytosol | 1.1.1.145 | HSD3B1 or HSD3B2 | -
MAR01970 | 5-androstene-3,17-dione + H+ + NAD+ => 4-androstene-3,17-dione + NADH | cytosol | 5.3.3.1 | HSD3B1 or HSD3B2 | 2243100, 9536209
testosterone:NADP+ 17-oxidoreductase | 4-androstene-3,17-dione + H+ + NADPH => NADP+ + testosterone | cytosol | 1.1.1.62, 1.1.1.64 | HSD17B6 or HSD17B2 or HSD17B1 or HSD17B3 or HSD17B7 or HSD17B12 or AKR1C3 or HSD17B11 or HSD17B8 | 2197970, 8547185, 8075637, 9536209, 10049998
dihydrotestosterone:NADP+ delta4-oxidoreductase | H+ + NADPH + testosterone => 5-alpha-dihydrotestosterone + NADP+ | cytosol | 1.3.1.22 | SRD5A3 or SRD5A1 or SRD5A2 | 2339109, 1944596, 9208814, 17986282, 9536209
3beta-Hydroxysteroid:NADP+ oxidoreductase | 5-alpha-dihydrotestosterone + H+ + NADPH <=> 5alpha-androstane-3alpha,17beta-diol + NADP+ | cytosol | 1.1.1.50 | AKR1C4 | 11134149, 10487690
MAR02022 | 5-alpha-dihydrotestosterone + NADH <=> androstenediol + H+ + NAD+ | cytosol | 1.1.1.145 | HSD3B1 or HSD3B2 | 11134149, 10487690
5alpha-androstane-3,17-dione:NADP+ delta4-oxidoreductase | 4-androstene-3,17-dione + H+ + NADPH <=> 5alpha-androstane-3,17-dione + NADP+ | cytosol | 1.3.1.3, 1.3.99.6 | AKR1D1 | -
Androsterone:NAD+ oxidoreductase | 5alpha-androstane-3,17-dione + H+ + NADH => androsterone + NAD+ | cytosol | 1.1.1.209, 1.1.1.213, 1.1.1.50 | AKR1C2 or AKR1C1 or AKR1C3 or AKR1C4 | -
Androsterone:NADP+ oxidoreductase | 5alpha-androstane-3,17-dione + H+ + NADPH => androsterone + NADP+ | cytosol | 1.1.1.209, 1.1.1.213, 1.1.1.50 | AKR1C2 or AKR1C1 or AKR1C3 or AKR1C4 | -
3'-phosphoadenylylsulfate:alcohol sulfotransferase | dehydroepiandrosterone + PAPS => dehydroepiandrosterone sulfate + H+ + PAP | cytosol | 2.8.2.4 | SULT1E1 | 7589785, 10049998
MAR01959 | 17alpha-hydroxypregnenolone + NADPH + O2 => acetate + dehydroepiandrosterone + H2O + NADP+ | cytosol | 1.14.99.- | CYP17A1 or BCO2 | 7578007, 10049998, 7578007, 10049998
MAR01962 | 17alpha-hydroxypregnenolone + PAPS => 17alpha-hydroxypregnenolone sulfate + H+ + PAP | cytosol | 2.8.2.2 | SULT2B1 | 1606923, 10049998
MAR01963 | 17alpha-hydroxypregnenolone sulfate + H2O => 17alpha-hydroxypregnenolone + H+ + sulfate | cytosol | 3.1.6.2 | STS | 1606923, 10049998
17alpha-Hydroxypregnenolone:NAD+ 3-oxidoreductase | 17alpha-hydroxypregnenolone + NAD+ => H+ + NADH + pregn-5-ene-3,20-dione-17-ol | cytosol | 1.1.1.145 | HSD3B1 or HSD3B2 | 2243100, 2770297, 1944309, 12832414
MAR01983 | pregn-5-ene-3,20-dione-17-ol => 17alpha-hydroxyprogesterone | cytosol | 5.3.3.1 | HSD3B1 or HSD3B2 | 2243100
3'-phosphoadenylyl-sulfate:pregnenolone sulfotransferase | PAPS + pregnenolone => H+ + PAP + pregnenolone sulfate | cytosol | 2.8.2.2 | SULT2B1 | -
Pregnenolone-sulfate sulfohydrolase | H2O + pregnenolone sulfate => H+ + pregnenolone + sulfate | cytosol | 3.1.6.2 | STS | 10049998, 1606923

Subsystem: Androgen metabolism